Cardiolipin Biosynthesis CL(8:0/16:0/i-21:0/a-25:0) (SMP0684617)

Organism: Rattus norvegicus
Category: Metabolite Pathway / Metabolic
Propagated by homology from SMP0234612

Summary:
Cardiolipin (CL) is an important component of the inner mitochondrial membrane where it constitutes about 20% of the total lipid composition. It is essential for the optimal function of numerous enzymes that are involved in mitochondrial energy metabolism (Wikipedia). Cardiolipin biosynthesis occurs mainly in the mitochondria, but there also exists an alternative synthesis route for CDP-diacylglycerol that takes place in the endoplasmic reticulum. This second route may supplement this pathway. All membrane-localized enzymes are coloured dark green in the image. First, dihydroxyacetone phosphate (or glycerone phosphate) from glycolysis is used by the cytosolic enzyme glycerol-3-phosphate dehydrogenase [NAD(+)] to synthesize sn-glycerol 3-phosphate. Second, the mitochondrial outer membrane enzyme glycerol-3-phosphate acyltransferase esterifies an acyl-group to the sn-1 position of sn-glycerol 3-phosphate to form 1-acyl-sn-glycerol 3-phosphate (lysophosphatidic acid or LPA). Third, the enzyme 1-acyl-sn-glycerol-3-phosphate acyltransferase converts LPA into phosphatidic acid (PA or 1,2-diacyl-sn-glycerol 3-phosphate) by esterifying an acyl-group to the sn-2 position of the glycerol backbone. PA is then transferred to the inner mitochondrial membrane to continue cardiolipin synthesis. Fourth, magnesium-dependent phosphatidate cytidylyltransferase catalyzes the conversion of PA into CDP-diacylglycerol. Fifth, CDP-diacylglycerol--glycerol-3-phosphate 3-phosphatidyltransferase synthesizes phosphatidylglycerophosphate (PGP). Sixth, phosphatidylglycerophosphatase and protein-tyrosine phosphatase dephosphorylates PGP to form phosphatidylglycerol (PG). Last, cardiolipin synthase catalyzes the synthesis of cardiolipin by transferring a phosphatidyl group from a second CDP-diacylglycerol to PG. It requires a divalent metal cation cofactor.

References:
PMID 15057822, PMID 22673903, PMID 15489334, PMID 15632090